Generated by homology with MetaCyc database (JunGeng/Microbiota-D3): (5Z)-dodecenoate biosynthesis II
Organism: Eubacterium ventriosum ATCC 27560
4 reactions and 4 genes.

reaction | equation | compartment | EC | gene rule | PMID
RXN-18461: decanoate oxidase | Decanoyl-ACP + oxygen → hydrogen peroxide + O-(S-2E-decenoylpantetheine-4'-phosphoryl)-L-serine residue | system | 1.3.3.6 | NQ558_RS10420 | -
5.3.3.14-RXN: trans-2-decenoyl-ACP isomerase;(2E)-dec-2-enoyl-[acp] isomerase;trans-2-decenoyl-[acyl-carrier-protein] isomerase;trans-2-decenoyl-[acyl-carrier protein] isomerase | O-(S-2E-decenoylpantetheine-4'-phosphoryl)-L-serine residue ⇌ Cis-delta-3-decenoyl-ACPs | system | 5.3.3.14 | fabZ or NQ558_RS10420 | -
RXN0-2141: (5Z)-3-oxo-dodec-5-enoyl-[acp] synthase;beta-keto-cis-Delta5-dodecenoyl-[acp] synthase | Cis-delta-3-decenoyl-ACPs + Malonyl-acyl-carrierprotein- + H+ → Acyl carrier protein + CO2 + O-[S-3-oxo-(5Z-dodecenoylpantetheine)-4'-phosphoryl]-L-serine residue | system | 2.3.1.179, 2.3.1.41 | fabF | 11566998
RXN0-2142: 3-oxo-cis-Delta5-dodecenoyl-[acp] reductase | NADPH + H+ + O-[S-3-oxo-(5Z-dodecenoylpantetheine)-4'-phosphoryl]-L-serine residue → NADP+ + O-[S-(3R)-hydroxy-(5Z)-dodecenoylpantetheine-4'-phosphoryl]-L-serine residue | system | 1.1.1.100 | ymfI | -

Genes: fabZ, NQ558_RS10420, fabF, ymfI